One subsystem of bin.4.permissive (franciscozorrilla/metaGEM), a genome-scale metabolic model of an organism or community that the file does not name: 8 reactions and 5 genes.
The model file names no subsystems; reactions are grouped by the subsystem or pathway that their identifiers have in BiGG, VMH, KEGG or MetaCyc, so a group may be only a fragment of its pathway.

- ATP [cytosol] + H2O [cytosol] + L-alanine-D-glutamate-meso-2,6-diaminoheptanedioate [periplasm] => L-alanine-D-glutamate-meso-2,6-diaminoheptanedioate [cytosol] + ADP [cytosol] + H+ [cytosol] + Phosphate [cytosol]. Tripeptide (LalaDgluMdap) transport via ABC system (periplasm), encoded by NODE_14_length_11407_cov_2_476480 and NODE_33_length_8377_cov_2_537491 and NODE_423_length_1917_cov_2_397959.
- L-alanine-D-glutamate-meso-2,6-diaminoheptanedioate + ATP + UDP-N-acetylmuramate => ADP + H+ + Phosphate + UDP-N-acetylmuramoyl-L-alanyl-D-gamma-glutamyl-meso-2,6-diaminopimelate in the cytosol. UDP-N-acetylmuramate:L-alanyl-gamma-D-glutamyl-meso-diaminopimelate ligase, encoded by NODE_117_length_4813_cov_2_384826.
- H2O + Two disacharide linked murein units, pentapeptide crosslinked tetrapeptide (A2pm->D-ala) (middle of chain) => Two linked disacharide pentapeptide and tetrapeptide murein units (uncrosslinked, middle of chain) in the periplasm. Murein D,D-endopeptidase (murein5px4p) (periplasm), no gene assigned.
- Two linked disacharide tetrapeptide murein units (uncrosslinked, middle of chain) => 2 N-Acetyl-D-glucosamine(anhydrous)N-Acetylmuramyl-tetrapeptide in the periplasm. Murein lytic transglycosylase (murein4p4p) (periplasm), no gene assigned.
- N-Acetyl-D-glucosamine(anhydrous)N-Acetylmuramyl-tetrapeptide + H2O => L-alanine-D-glutamate-meso-2,6-diaminoheptanedioate-D-alanine + N-Acetyl-D-glucosamine(anhydrous)N-Acetylmuramic acid in the periplasm. N-Acetyl-D-glucosamine(anhydrous)N-Acetylmuramyl-tetrapeptide amidase (periplasm), no gene assigned.
- ATP [cytosol] + H2O [cytosol] + L-alanine-D-glutamate-meso-2,6-diaminoheptanedioate-D-alanine [periplasm] => L-alanine-D-glutamate-meso-2,6-diaminoheptanedioate-D-alanine [cytosol] + ADP [cytosol] + H+ [cytosol] + Phosphate [cytosol]. Tetrapeptide (LalaDgluMdapDala) transport via ABC system (periplasm), encoded by (NODE_14_length_11407_cov_2_476480 and NODE_33_length_8377_cov_2_537491 and NODE_423_length_1917_cov_2_397959) or (NODE_14_length_11407_cov_2_476480 and NODE_33_length_8377_cov_2_537491 and NODE_423_length_1917_cov_2_397959 and NODE_574_length_1143_cov_2_297794).
- L-alanine-D-glutamate-meso-2,6-diaminoheptanedioate-D-alanine + ATP + UDP-N-acetylmuramate => ADP + H+ + Phosphate + UDP-N-acetylmuramoyl-L-alanyl-D-gamma-glutamyl-meso-2,6-diaminopimelate-D-alanine in the cytosol. UDP-N-acetylmuramate:L-alanyl-gamma-D-glutamyl-meso-diaminopimelate-D-alanine ligase, encoded by NODE_117_length_4813_cov_2_384826.
- H2O + UDP-N-acetylmuramoyl-L-alanyl-D-gamma-glutamyl-meso-2,6-diaminopimelate-D-alanine => D-Alanine + UDP-N-acetylmuramoyl-L-alanyl-D-gamma-glutamyl-meso-2,6-diaminopimelate in the cytosol. UDP-N-acetylmuramoyl-L-alanyl-D-gamma-glutamyl-meso-2,6-diaminopimelate-D-alanine L,D-carboxypeptidase, no gene assigned.

Subsystem: Murein Recycling